AGORA2 Escherichia coli p0305293 2: Purine catabolism
Organism: Escherichia coli p0305293 2
15 reactions and 16 genes.

- 5-amino-1-(5-phospho-D-ribosyl)imidazole-4-carboxylate + H+ -> 5-amino-1-(5-phospho-D-ribosyl)imidazole + CO2 in the cytosol. 5aizc decarboxylase (EC 4.1.1.21), encoded by (ECP03052932_RS04355 and ECP03052932_RS04360) or ECP03052932_RS04355 or ECP03052932_RS04360.
- Adenosine + H2O + H+ -> Inosine + Ammonium in the cytosol. Adenosine Deaminase (EC 3.5.4.4), encoded by ECP03052932_RS10835.
- Inosine + phosphate <-> Hypoxanthine + alpha-D-Ribose 1-phosphate in the cytosol. Purine-Nucleoside Phosphorylase (Inosine) (EC 2.4.2.1, 2.4.2.15), encoded by ECP03052932_RS25990.
- Deoxyinosine + phosphate <-> 2-Deoxy-D-ribose 1-phosphate + Hypoxanthine in the cytosol. Purine-Nucleoside Phosphorylase (Deoxyinosine) (EC 2.4.2.1, 2.4.2.4), encoded by ECP03052932_RS25990.
- 2-deoxyadenosine + phosphate <-> 2-Deoxy-D-ribose 1-phosphate + Adenine in the cytosol. Purine-Nucleoside Phosphorylase (Deoxyadenosine) (EC 2.4.2.1), encoded by ECP03052932_RS25990.
- Deoxyguanosine + phosphate <-> 2-Deoxy-D-ribose 1-phosphate + Guanine in the cytosol. Purine-Nucleoside Phosphorylase (Deoxyguanosine) (EC 2.4.2.1, 2.4.2.4), encoded by ECP03052932_RS25990.
- Guanine + H2O + H+ -> Ammonium + Xanthine in the cytosol. Guanine Deaminase (EC 3.5.4.3), encoded by ECP03052932_RS17450.
- Diphosphate + Xanthosine 5-phosphate <-> 5-Phospho-alpha-D-ribose 1-diphosphate + Xanthine in the cytosol. Xanthine phosphoribosyltransferase, reversible (EC 2.4.2.22, 2.4.2.8), encoded by ECP03052932_RS02400 or ECP03052932_RS03085.
- H2O + NAD+ + Xanthine -> H+ + NADH + Urate in the cytosol. Xanthine:NAD+ Oxidoreductase (EC 1.17.1.4), encoded by ECP03052932_RS03170 or (ECP03052932_RS17370 and ECP03052932_RS17375 and ECP03052932_RS17365).
- Guanosine + phosphate <-> Guanine + alpha-D-Ribose 1-phosphate in the cytosol. Purine-Nucleoside Phosphorylase (Guanosine) (EC 2.4.2.1, 2.4.2.15), encoded by ECP03052932_RS25990.
- Adenosine + H2O -> Adenine + D-ribose in the cytosol. adenosine hydrolase (EC 3.2.2.8), encoded by ECP03052932_RS01915 or ECP03052932_RS13765.
- Allantoin + H2O -> allantoate + H+ in the cytosol. allantoinase (EC 3.5.2.5), encoded by ECP03052932_RS04305.
- H2O + IMP -> Inosine + phosphate in the cytosol. 5-Nucleotidase (IMP) (EC 3.1.3.5, 3.1.3.99), encoded by ECP03052932_RS04155.
- NAD+ + (-)-Ureidoglycolate -> H+ + NADH + Oxalureate in the cytosol. ureidoglycolate dehydrogenase (EC 1.1.1.154), encoded by ECP03052932_RS04330.
- NADP+ + (-)-Ureidoglycolate <-> H+ + NADPH + Oxalureate in the cytosol. (S)-urdglyc[c]:nad[c]P+ oxidoreductase (EC 1.1.1.154), encoded by ECP03052932_RS04330.

Genes: ECP03052932_RS04355, ECP03052932_RS04360, ECP03052932_RS10835, ECP03052932_RS01915, ECP03052932_RS13765, ECP03052932_RS04305, ECP03052932_RS17450, ECP03052932_RS04155, ECP03052932_RS25990, ECP03052932_RS04330, ECP03052932_RS02400, ECP03052932_RS03085, ECP03052932_RS03170, ECP03052932_RS17370, ECP03052932_RS17375, ECP03052932_RS17365